# Valine, leucine and isoleucine degradation - Escherichia coli JJ1886
KEGG pathway ecoj00280
Organism: Escherichia coli JJ1886 (Prokaryotes > Bacteria > Enterobacteria > Escherichia)
The steps and any description are KEGG's general ones. This genome's genes are matched to them by orthology.
Class: Metabolism > Amino acid metabolism

Reactions
* L-Leucine <=> 4-Methyl-2-oxopentanoate. L-Leucine + 2-Oxoglutarate <=> 4-Methyl-2-oxopentanoate + L-Glutamate (R01090, EC 2.6.1.42). Catalysed by branched-chain amino acid aminotransferase: P423_20880.
* Enzyme N6-(dihydrolipoyl)lysine => Enzyme N6-(lipoyl)lysine. Enzyme N6-(dihydrolipoyl)lysine + NAD+ <=> Enzyme N6-(lipoyl)lysine + NADH + H+ (R07618, EC 1.8.1.4). Catalysed by dihydrolipoyl dehydrogenase: P423_00625, P423_22525.
* (R)-Methylmalonyl-CoA <=> Succinyl-CoA (R00833, EC 5.4.99.2). Catalysed by methylmalonyl-CoA mutase: P423_15995.
* 2-Methylbut-2-enoyl-CoA => (2S,3S)-3-Hydroxy-2-methylbutanoyl-CoA. (2S,3S)-3-Hydroxy-2-methylbutanoyl-CoA <=> 2-Methylbut-2-enoyl-CoA + H2O (R04204, EC 4.2.1.17). Catalysed by 3-hydroxyacyl-CoA dehydrogenase / enoyl-CoA hydratase / 3-hydroxybutyryl-CoA epimerase: fadJ (P423_13035); 3-hydroxyacyl-CoA dehydrogenase / enoyl-CoA hydratase / 3-hydroxybutyryl-CoA epimerase / enoyl-CoA isomerase: fadB (P423_21370).
* (2S,3S)-3-Hydroxy-2-methylbutanoyl-CoA <=> 2-Methylacetoacetyl-CoA. (2S,3S)-3-Hydroxy-2-methylbutanoyl-CoA + NAD+ <=> 2-Methylacetoacetyl-CoA + NADH + H+ (R04203, EC 1.1.1.35). Catalysed by 3-hydroxyacyl-CoA dehydrogenase / enoyl-CoA hydratase / 3-hydroxybutyryl-CoA epimerase: fadJ; 3-hydroxyacyl-CoA dehydrogenase / enoyl-CoA hydratase / 3-hydroxybutyryl-CoA epimerase / enoyl-CoA isomerase: fadB.
* 2-Methylacetoacetyl-CoA => Propanoyl-CoA + Acetyl-CoA. Propanoyl-CoA + Acetyl-CoA <=> CoA + 2-Methylacetoacetyl-CoA (R00927, EC 2.3.1.16). Catalysed by acetyl-CoA acyltransferase: fadI (P423_13040), fadA (P423_21365).
* Acetyl-CoA <=> Acetoacetyl-CoA. 2 Acetyl-CoA <=> CoA + Acetoacetyl-CoA (R00238, EC 2.3.1.16, 2.3.1.9). Catalysed by acetyl-CoA C-acetyltransferase: P423_12470, P423_15720; acetyl-CoA acyltransferase: fadI, fadA.
* 2-Methylprop-2-enoyl-CoA => (S)-3-Hydroxyisobutyryl-CoA. 2-Methylprop-2-enoyl-CoA + H2O <=> (S)-3-Hydroxyisobutyryl-CoA (R04224, EC 4.2.1.17). Catalysed by 3-hydroxyacyl-CoA dehydrogenase / enoyl-CoA hydratase / 3-hydroxybutyryl-CoA epimerase: fadJ; 3-hydroxyacyl-CoA dehydrogenase / enoyl-CoA hydratase / 3-hydroxybutyryl-CoA epimerase / enoyl-CoA isomerase: fadB.
* 3-Methylcrotonyl-CoA <=> 3-Hydroxyisovaleryl-CoA. 3-Hydroxyisovaleryl-CoA <=> 3-Methylcrotonyl-CoA + H2O (R04137, EC 4.2.1.17). Catalysed by 3-hydroxyacyl-CoA dehydrogenase / enoyl-CoA hydratase / 3-hydroxybutyryl-CoA epimerase: fadJ; 3-hydroxyacyl-CoA dehydrogenase / enoyl-CoA hydratase / 3-hydroxybutyryl-CoA epimerase / enoyl-CoA isomerase: fadB.
* L-Valine <=> 3-Methyl-2-oxobutanoic acid. L-Valine + 2-Oxoglutarate <=> 3-Methyl-2-oxobutanoic acid + L-Glutamate (R01214, EC 2.6.1.42). Catalysed by branched-chain amino acid aminotransferase: P423_20880.
* L-Isoleucine <=> (S)-3-Methyl-2-oxopentanoic acid. L-Isoleucine + 2-Oxoglutarate <=> (S)-3-Methyl-2-oxopentanoic acid + L-Glutamate (R02199, EC 2.6.1.42). Catalysed by branched-chain amino acid aminotransferase: P423_20880.
* L-3-Aminoisobutanoate <=> (S)-Methylmalonate semialdehyde. L-3-Aminoisobutanoate + 2-Oxoglutarate <=> (S)-Methylmalonate semialdehyde + L-Glutamate (R04188, EC 2.6.1.22). Catalysed by 4-aminobutyrate aminotransferase / (S)-3-amino-2-methylpropionate transaminase / 5-aminovalerate transaminase: P423_14585.
